KBase model GCF_000015725.1: Oxidative Phosphorylation
Organism: Methylibium petroleiphilum PM1
17 reactions and 37 genes.
The model file names no subsystems; reactions are grouped by the subsystem or pathway that their identifiers have in BiGG, VMH, KEGG or MetaCyc, so a group may be only a fragment of its pathway.

- 2 H+ [cytosol] + H2 [cytosol] + Ubiquinone-8 [cytosol] → 2 H+ [extracellular space] + Ubiquinol-8 [cytosol]. hydrogenase (ubiquinone-8: 2 protons) (EC 1.18.99.1), encoded by (MPE_RS14160 and MPE_RS14265 and MPE_RS14260) or (MPE_RS14250 and MPE_RS09215).
- FADH2 + Ubiquinone-8 → FAD + H+ + Ubiquinol-8 in the cytosol. succinate dehyrdogenase, encoded by (MPE_RS10935 and MPE_RS10940) or MPE_RS10950 or MPE_RS10945.
- NADH [cytosol] + NADP [cytosol] + 2 H+ [extracellular space] ⇌ NAD [cytosol] + NADPH [cytosol] + 2 H+ [cytosol]. NAD(P) transhydrogenase (EC 1.6.1.1), encoded by MPE_RS18040 and MPE_RS18030 and MPE_RS18045.
- L-Lactate + Ubiquinone-8 → Pyruvate + Ubiquinol-8 in the cytosol. lactate oxidation (EC 1.1.2.3), encoded by MPE_RS01825 and MPE_RS14270.
- 2 H+ [cytosol] + Nitrate [cytosol] + Ubiquinol-8 [cytosol] → H2O [cytosol] + 2 H+ [extracellular space] + Nitrite [cytosol] + Ubiquinone-8 [cytosol]. Nitrate reductase (Ubiquinol-8) (EC 1.7.99.4), encoded by MPE_RS11710 or (MPE_RS08585 and MPE_RS08595 and MPE_RS08600 and MPE_RS08590).
- 2 H+ [cytosol] + Nitrate [cytosol] + Menaquinol 8 [cytosol] ⇌ H2O [cytosol] + 2 H+ [extracellular space] + Nitrite [cytosol] + Menaquinone 8 [cytosol]. Nitrate reductase (Menaquinol-8), encoded by MPE_RS11700 or MPE_RS11710 or (MPE_RS08595 and MPE_RS08600 and MPE_RS08585 and MPE_RS08590).
- H+ + (CH3)3NO + Menaquinol 8 ⇌ H2O + (CH3)3N + Menaquinone 8 in the cytosol. Trimethylamine N-oxide reductase (menaquinol 8), encoded by MPE_RS04290 and MPE_RS04280 and MPE_RS04285.
- H+ + (CH3)3NO + 2-Demethylmenaquinol 8 ⇌ H2O + (CH3)3N + 2-Demethylmenaquinone 8 in the cytosol. Trimethylamine N-oxide reductase (demethylmenaquinol 8), encoded by MPE_RS04290 and MPE_RS04280 and MPE_RS04285.
- NADH + H+ + 2-Demethylmenaquinone 8 → NAD + 2-Demethylmenaquinol 8 in the cytosol. quinone reductase (EC 1.6.5.2, 1.6.5.3), encoded by MPE_RS15010 and MPE_RS00790 and MPE_RS11180.
- DMSO + 2-Demethylmenaquinol 8 ⇌ H2O + Methyl sulfide + 2-Demethylmenaquinone 8 in the cytosol. Dimethyl sulfoxide reductase (Demethylmenaquinol 8), encoded by MPE_RS04290 and MPE_RS04280 and MPE_RS04285.
- DMSO + Menaquinol 8 ⇌ H2O + Methyl sulfide + Menaquinone 8 in the cytosol. Dimethyl sulfoxide reductase (Menaquinol 8), encoded by MPE_RS04290 and MPE_RS04280 and MPE_RS04285.
- NADH + H+ + Menaquinone 8 → NAD + Menaquinol 8 in the cytosol. NADH dehydrogenase (menaquinone-8 & 0 protons) (EC 1.6.5.3), encoded by MPE_RS15010 and MPE_RS00790 and MPE_RS11180.
- 0.5 O2 [cytosol] + 2 H+ [cytosol] + Menaquinol 8 [cytosol] → H2O [cytosol] + 2 H+ [extracellular space] + Menaquinone 8 [cytosol]. cytochrome oxidase bd (menaquinol-8: 2 protons), encoded by MPE_RS04240 or MPE_RS08780 or MPE_RS09215 or (MPE_RS04235 and MPE_RS01845 and MPE_RS09225) or MPE_RS08770 or (MPE_RS09220 and MPE_RS12970) or MPE_RS10950 or MPE_RS08765 or MPE_RS08775.
- Glycerol-3-phosphate + Menaquinone 8 → Glycerone-phosphate + Menaquinol 8 in the cytosol. glycerol-3-phosphate dehydrogenase (menaquinone-8) (EC 1.1.99.5), encoded by MPE_RS18515.
- L-Lactate + Menaquinone 8 → Pyruvate + Menaquinol 8 in the cytosol. L-Lactate dehydrogenase (menaquinone) (EC 1.1.2.3), encoded by MPE_RS01825 and MPE_RS14270.
- 2 H+ [cytosol] + H2 [cytosol] + Menaquinone 8 [cytosol] → 2 H+ [extracellular space] + Menaquinol 8 [cytosol]. Hydrogenase (menaquinone8: 2 protons) (EC 1.18.99.1), encoded by MPE_RS14160 and MPE_RS14265 and MPE_RS14260.
- 2 H+ [cytosol] + H2 [cytosol] + 2-Demethylmenaquinone 8 [cytosol] → 2 H+ [extracellular space] + 2-Demethylmenaquinol 8 [cytosol]. Hydrogenase (Demethylmenaquinone-8: 2 protons) (EC 1.18.99.1), encoded by MPE_RS14160 and MPE_RS14265 and MPE_RS14260.